Vitamin D metabolism in Homo sapiens
Subsystem of blankName (saracardoso/Metabolic_Models), a genome-scale metabolic model of Homo sapiens. It holds 28 reactions and 10 genes.

1. MAR02117, EC 1.14.13.-
   H+ + NADPH + O2 + vitamin D3 → calcidiol + H2O + NADP+  (mitochondria)
   Genes: CYP2E1 or CYP27A1
   Evidence: PMID 7937829 Closed in the default model.

2. MAR02130, EC 1.14.13.-
   23s,25-dihydroxyvitamin D3 + H2O + NADP+ ⇌ calcidiol + H+ + NADPH + O2  (mitochondria)
   Genes: COQ6 or CYP2E1 or CYP4V2
   Evidence: PMID 11012668

3. MAR02138, EC 1.14.13.126
   calcidiol + H+ + NADPH + O2 → (24R)-24,25-dihydroxycalciol + H2O + NADP+  (mitochondria)
   Genes: CYP24A1
   Evidence: PMID 12466393, 12485911 Closed in the default model.

4. MAR02140, EC 1.14.13.126
   (24R)-24,25-dihydroxycalciol + H+ + NADH + O2 → calcitetrol + H2O + NAD+  (mitochondria)
   Genes: CYP24A1 Closed in the default model.

5. MAR02143, EC 1.14.13.-
   calcitetrol + H+ + NADPH + O2 → 24-oxo-1alpha,25-dihydroxyvitamin D3 + 2 H2O + NADP+  (mitochondria)
   Genes: COQ6 or CYP2E1 or CYP4V2

6. MAR02145, EC 1.14.13.-
   24-oxo-1alpha,25-dihydroxyvitamin D3 + H+ + NADPH + O2 → 24-oxo-1alpha,23,25-trihydroxyvitamin D3 + H2O + NADP+  (mitochondria)
   Genes: COQ6 or CYP2E1 or CYP4V2
   Evidence: PMID 11012668

7. MAR08006
   (24R)-24,25-dihydroxycalciol + H+ + NADPH + O2 → calcitetrol + H2O + NADP+  (mitochondria) Closed in the default model.

8. RE1309M (MAR02767), EC 3.4.24.16
   (24R)-24,25-dihydroxycalciol + H+ + NADH + O2 → 23S,25,26-trihydroxyvitamin D3 + H2O + NAD+  (mitochondria)
   Genes: CYP24A1
   Evidence: PMID 11012668 Closed in the default model.

9. MAR02134, EC 1.14.13.-
   23S,25,26-trihydroxyvitamin D3 + O2 → 25-hydroxyvitamin D3-26,23-lactol + H2O2  (mitochondria)
   Genes: COQ6 or CYP2E1 or CYP4V2
   Evidence: PMID 11012668

10. MAR02136, EC 1.14.13.-
   25-hydroxyvitamin D3-26,23-lactol + O2 → 25-hydroxyvitamin D3-26,23-lactone + H2O2  (mitochondria)
   Genes: COQ6 or CYP2E1 or CYP4V2
   Evidence: PMID 11012668

11. MAR08008
   calcidiol + H+ + NADPH + O2 → calcitriol + H2O + NADP+  (mitochondria)
   Genes: LRP2 and CUBN and CYP27B1 and GC Closed in the default model.

12. MAR02132, EC 1.14.13.-
   23s,25-dihydroxyvitamin D3 + H+ + NADH + O2 → 23S,25,26-trihydroxyvitamin D3 + H2O + NAD+  (mitochondria)
   Genes: COQ6 or CYP2E1 or CYP4V2
   Evidence: PMID 11012668

13. MAR07996, EC 1.14.13.15
   H+ + NADPH + O2 + vitamin D2 → 25-hydroxyvitamin D2 + H2O + NADP+  (mitochondria)
   Genes: CYP27A1

14. MAR07999, EC 1.14.13.126
   25-hydroxyvitamin D2 + H+ + NADPH + O2 → 24R,25-dihyoxyvitamin D2 + H2O + NADP+  (mitochondria)
   Genes: CYP24A1

15. MAR08004
   25-hydroxyvitamin D2 + H+ + NADPH + O2 → 1-alpha,25-dihydroxyvitamin D2 + H2O + NADP+  (mitochondria)
   Genes: LRP2 and CUBN and CYP27B1 and GC Closed in the default model.

16. MAR08011
   previtamin D3 → provitamin D3  (cytosol) Closed in the default model.

17. MAR02114
   provitamin D3 → vitamin D3  (cytosol)

18. MAR02115, EC 1.14.13.159
   H+ + NADPH + O2 + vitamin D3 → calcidiol + H2O + NADP+  (cytosol)
   Genes: CYP2R1
   Evidence: PMID 15465040, 7937829

19. MAR02118, EC 1.14.13.13
   calcidiol + H+ + NADPH + O2 → calcitriol + H2O + NADP+  (cytosol)
   Genes: LRP2 and CUBN and CYP27B1 and GC
   Evidence: PMID 11856765, 12855575 Closed in the default model.

20. MAR02129, EC 1.14.13.-
   calcidiol + H+ + NADPH + O2 → 23s,25-dihydroxyvitamin D3 + H2O + NADP+  (cytosol)
   Genes: COQ6 or CYP2E1 or CYP4V2
   Evidence: PMID 11012668

21. MAR02131, EC 1.14.13.-
   23s,25-dihydroxyvitamin D3 + H+ + NADH + O2 → 23S,25,26-trihydroxyvitamin D3 + H2O + NAD+  (cytosol)
   Genes: COQ6 or CYP2E1 or CYP4V2
   Evidence: PMID 11012668

22. MAR02133, EC 1.14.13.-
   23S,25,26-trihydroxyvitamin D3 + O2 → 25-hydroxyvitamin D3-26,23-lactol + H2O2  (cytosol)
   Genes: COQ6 or CYP2E1 or CYP4V2
   Evidence: PMID 11012668

23. MAR02135, EC 1.14.13.-
   25-hydroxyvitamin D3-26,23-lactol + O2 → 25-hydroxyvitamin D3-26,23-lactone + H2O2  (cytosol)
   Genes: COQ6 or CYP2E1 or CYP4V2
   Evidence: PMID 11012668

24. MAR02137, EC 1.14.13.126
   calcidiol + H+ + NADPH + O2 → (24R)-24,25-dihydroxycalciol + H2O + NADP+  (cytosol)
   Genes: CYP24A1
   Evidence: PMID 12466393, 12485911

25. MAR02139, EC 1.14.13.126
   (24R)-24,25-dihydroxycalciol + H+ + NADH + O2 → calcitetrol + H2O + NAD+  (cytosol)
   Genes: CYP24A1

26. MAR02142, EC 1.14.13.-
   calcitetrol + H+ + NADPH + O2 → 24-oxo-1alpha,25-dihydroxyvitamin D3 + 2 H2O + NADP+  (cytosol)
   Genes: COQ6 or CYP2E1 or CYP4V2

27. MAR02144, EC 1.14.13.-
   24-oxo-1alpha,25-dihydroxyvitamin D3 + H+ + NADPH + O2 → 24-oxo-1alpha,23,25-trihydroxyvitamin D3 + H2O + NADP+  (cytosol)
   Genes: COQ6 or CYP2E1 or CYP4V2
   Evidence: PMID 11012668

28. MAR08014
   previtamin D3 → vitamin D3  (cytosol) Closed in the default model.